Pentose phosphate pathway in an organism or community that the file does not name
Subsystem of SRR9274972.asm1 (Gibbons-Lab/2021_microbiome_course_data), a genome-scale metabolic model of an organism or community that the file does not name. It holds 14 reactions and 15 genes.
The model file names no subsystems; reactions are grouped by the subsystem or pathway that their identifiers have in BiGG, VMH, KEGG or MetaCyc, so a group may be only a fragment of its pathway.

1. Sedoheptulose 1,7-bisphosphate D-glyceraldehyde-3-phosphate-lyase (FBA3), EC 4.1.2.13
   Sedoheptulose 1,7-bisphosphate <=> Dihydroxyacetone phosphate + D-Erythrose 4-phosphate  (cytosol)
   Genes: k141_27_71
   Rhea 30167, 30168; KEGG R01829; MetaNetX MNXR99461

2. Transaldolase (TALA), EC 2.2.1.2
   Glyceraldehyde 3-phosphate + Sedoheptulose 7-phosphate <=> D-Erythrose 4-phosphate + D-Fructose 6-phosphate  (cytosol)
   Genes: k141_14_226
   Rhea 17053, 17054; KEGG R01827; MetaNetX MNXR104715

3. Transketolase (TKT2), EC 2.2.1.1
   D-Erythrose 4-phosphate + D-Xylulose 5-phosphate <=> D-Fructose 6-phosphate + Glyceraldehyde 3-phosphate  (cytosol)
   Genes: k141_14_225
   Rhea 27626, 27627; KEGG R01830; MetaNetX MNXR104869

4. Transketolase (TKT1), EC 2.2.1.1
   Alpha-D-Ribose 5-phosphate + D-Xylulose 5-phosphate <=> Glyceraldehyde 3-phosphate + Sedoheptulose 7-phosphate  (cytosol)
   Genes: k141_14_225
   MetaNetX MNXR104868

5. Glucose 6-phosphate dehydrogenase (G6PDH2r), EC 1.1.1.363, 1.1.1.49
   D-Glucose 6-phosphate + NADP+ <=> 6-phospho-D-glucono-1,5-lactone + H+ + NADPH  (cytosol)
   Genes: k141_14_18
   Rhea 15841, 15842; KEGG R00835; MetaNetX MNXR99907

6. 6-phosphogluconolactonase (PGL), EC 3.1.1.31
   6-phospho-D-glucono-1,5-lactone + H2O => 6-Phospho-D-gluconate + H+  (cytosol)
   Genes: k141_14_16
   Rhea 12556, 12557; KEGG R02035; MetaNetX MNXR102539

7. 6-phosphogluconate dehydratase (EDD), EC 4.2.1.12
   6-Phospho-D-gluconate => 2-Dehydro-3-deoxy-D-gluconate 6-phosphate + H2O  (cytosol)
   Genes: k141_12_92 or k141_21_40
   Rhea 17277, 17278; KEGG R02036; MetaNetX MNXR97898

8. 2-dehydro-3-deoxy-phosphogluconate aldolase (EDA), EC 4.1.2.14, 4.1.2.55
   2-Dehydro-3-deoxy-D-gluconate 6-phosphate => Glyceraldehyde 3-phosphate + Pyruvate  (cytosol)
   Rhea 17089, 17090; KEGG R05605; MetaNetX MNXR97897

9. Phosphogluconate dehydrogenase (GND), EC 1.1.1.351, 1.1.1.44
   6-Phospho-D-gluconate + NADP+ => CO2 + NADPH + D-Ribulose 5-phosphate  (cytosol)
   Genes: k141_14_15 or k141_28_25 or k141_28_258
   Rhea 10116, 10117; KEGG R01528; MetaNetX MNXR100389

10. Ribulose 5-phosphate 3-epimerase (RPE), EC 5.1.3.1
   D-Ribulose 5-phosphate <=> D-Xylulose 5-phosphate  (cytosol)
   Genes: k141_14_185
   Rhea 13677, 13678; KEGG R01529; MetaNetX MNXR104083

11. Phosphoketolase (xylulose-5-phosphate utilizing) (PKETX)
   Phosphate + D-Xylulose 5-phosphate => Acetyl phosphate + Glyceraldehyde 3-phosphate + H2O  (cytosol)
   Genes: k141_14_76

12. Ribose-5-phosphate isomerase (RPI), EC 5.3.1.6
   Alpha-D-Ribose 5-phosphate <=> D-Ribulose 5-phosphate  (cytosol)
   Genes: k141_12_274
   MetaNetX MNXR104084

13. Glucose 6 phosphate isomerase (G6PI), EC 5.1.3.15, 5.3.1.9
   D-Glucose 6-phosphate <=> Beta D glucose 6 phosphate  (cytosol)
   Genes: k141_28_293 or k141_28_408
   MetaNetX MNXR99909

14. Beta-D-Glucose-6-phosphate NADP+ 1-oxoreductase (G6PBDH), EC 1.1.1.363, 1.1.1.49
   Beta D glucose 6 phosphate + NADP+ => 6-phospho-D-glucono-1,5-lactone + H+ + NADPH  (cytosol)
   Genes: k141_14_18
   KEGG R02736; MetaNetX MNXR99903

Genes: k141_12_92, k141_21_40, k141_27_71, k141_14_18, k141_28_293, k141_28_408, k141_14_15, k141_28_25, k141_28_258, k141_14_16, k141_14_76, k141_14_185, k141_12_274, k141_14_226, k141_14_225